One subsystem of Lactobacillus delbrueckii subsp. bulgaricus ATCC 11842 (Tjmoutinho/Lactobacillus), a genome-scale metabolic model of Lactobacillus delbrueckii subsp. bulgaricus ATCC 11842 = JCM 1002: 18 reactions and 4 genes.
The model file names no subsystems; reactions are grouped by the subsystem or pathway that their identifiers have in BiGG, VMH, KEGG or MetaCyc, so a group may be only a fragment of its pathway.

1. Dodecanoyl-[acyl-carrier protein]:malonyl-CoA C-acyltransferase(decarboxylating, oxoacyl- and enoyl-reducing), EC 1.3.1.9, 2.3.1.86
   NADH + 2 H+ + (2E)-Dodecenoyl-[acp] -> NAD + Dodecanoyl-ACP  (cytosol)
   Genes: 390333_._7_._peg_._839

2. dodecanoyl-[acyl-carrier-protein]:malonyl-[acyl-carrier-protein] C-acyltransferase (decarboxylating), EC 2.3.1.179, 2.3.1.180, 2.3.1.41
   Dodecanoyl-ACP + Malonyl-acyl-carrierprotein- -> CO2 + 3-oxotetradecanoyl-acp + ACP  (cytosol)
   Genes: 390333_._7_._peg_._829 and 390333_._7_._peg_._833

3. [Acyl-carrier-protein] acetyltransferase
   CoA + H+ + hexadecanoyl-acp <-> Palmitoyl-CoA + ACP  (cytosol)
   Genes: 390333_._7_._peg_._831

4. Malonyl-CoA:[acyl-carrier-protein] S-malonyltransferase, EC 2.3.1.39, 2.3.1.85, 2.3.1.86
   H+ + Malonyl-CoA + ACP <-> CoA + Malonyl-acyl-carrierprotein-  (cytosol)
   Genes: 390333_._7_._peg_._831

5. butyryl-[acyl-carrier protein]:malonyl-[acyl-carrier-protein] C-acyltransferase (decarboxylating), EC 2.3.1.179, 2.3.1.180, 2.3.1.41
   Butyryl-ACP + Malonyl-acyl-carrierprotein- -> CO2 + 3-Oxohexanoyl-[acp] + ACP  (cytosol)
   Genes: 390333_._7_._peg_._829 and 390333_._7_._peg_._833

6. acetyl-CoA:[acyl-carrier-protein] S-acetyltransferase, EC 2.3.1.179, 2.3.1.180, 2.3.1.38
   Acetyl-CoA + ACP <-> CoA + Acetyl-ACP  (cytosol)
   Genes: 390333_._7_._peg_._829 and 390333_._7_._peg_._833

7. Acyl-[acyl-carrier-protein]:malonyl-[acyl-carrier-protein] C-acyltransferase (decarboxylating), EC 2.3.1.179, 2.3.1.180, 2.3.1.41
   Malonyl-acyl-carrierprotein- + Acetyl-ACP -> CO2 + Acetoacetyl-ACP + ACP  (cytosol)
   Genes: 390333_._7_._peg_._829 and 390333_._7_._peg_._833

8. hexanoyl-[acyl-carrier protein]:malonyl-[acyl-carrier-protein] C-acyltransferase (decarboxylating), EC 2.3.1.179, 2.3.1.180, 2.3.1.41
   H+ + Hexanoyl-ACP + Malonyl-acyl-carrierprotein- -> CO2 + 3-oxooctanoyl-acp + ACP  (cytosol)
   Genes: 390333_._7_._peg_._829 and 390333_._7_._peg_._833

9. Decanoyl-[acyl-carrier protein]:malonyl-[acyl-carrier-protein] C-acyltransferase (decarboxylating), EC 2.3.1.179, 2.3.1.180, 2.3.1.41
   Decanoyl-ACP + Malonyl-acyl-carrierprotein- -> CO2 + 3-oxododecanoyl-acp + ACP  (cytosol)
   Genes: 390333_._7_._peg_._829 and 390333_._7_._peg_._833

10. Tetradecanoyl-[acyl-carrier protein]:malonyl-[acyl-carrier-protein] C-acyltransferase (decarboxylating), EC 2.3.1.179, 2.3.1.180, 2.3.1.41
   Myristoyl-ACP + Malonyl-acyl-carrierprotein- -> CO2 + 3-oxohexadecanoyl-acp + ACP  (cytosol)
   Genes: 390333_._7_._peg_._829 and 390333_._7_._peg_._833

11. Octanoyl-[acyl-carrier protein]:malonyl-[acyl-carrier-protein] C-acyltransferase (decarboxylating), EC 2.3.1.179, 2.3.1.180, 2.3.1.41
   Octanoyl-ACP + Malonyl-acyl-carrierprotein- -> CO2 + 3-oxodecanoyl-acp + ACP  (cytosol)
   Genes: 390333_._7_._peg_._829 and 390333_._7_._peg_._833

12. Decanoyl-[acyl-carrier protein]:malonyl-CoA C-acyltransferase(decarboxylating, oxoacyl- and enoyl-reducing), EC 1.3.1.9, 2.3.1.86
   NADH + 2 H+ + (2E)-Decenoyl-[acp] -> NAD + Decanoyl-ACP  (cytosol)
   Genes: 390333_._7_._peg_._839

13. Butyryl-[acyl-carrier protein]:malonyl-CoA C-acyltransferase(decarboxylating, oxoacyl- and enoyl-reducing), EC 1.3.1.9, 2.3.1.86
   NADH + 2 H+ + But-2-enoyl-[acyl-carrier protein] -> NAD + Butyryl-ACP  (cytosol)
   Genes: 390333_._7_._peg_._839

14. rxn07579, EC 1.3.1.-, 1.3.1.9
   NADH + H+ + (2E)-Octadecenoyl-[acp] <-> NAD + Stearoyl-[acyl-carrier protein]  (cytosol)
   Genes: 390333_._7_._peg_._839

15. Octanoyl-[acyl-carrier protein]:malonyl-CoA C-acyltransferase(decarboxylating, oxoacyl- and enoyl-reducing), EC 1.3.1.9, 2.3.1.86
   NADH + H+ + (2E)-Octenoyl-[acp] -> NAD + Octanoyl-ACP  (cytosol)
   Genes: 390333_._7_._peg_._839

16. Hexadecanoyl-[acyl-carrier protein]:malonyl-CoA C-acyltransferase(decarboxylating, oxoacyl- and enoyl-reducing), EC 1.3.1.9, 2.3.1.86
   NADH + H+ + (2E)-Hexadecenoyl-[acp] -> NAD + hexadecanoyl-acp  (cytosol)
   Genes: 390333_._7_._peg_._839

17. Tetradecanoyl-[acyl-carrier protein]:malonyl-CoA C-acyltransferase(decarboxylating, oxoacyl- and enoyl-reducing), EC 1.3.1.9, 2.3.1.86
   NADH + 2 H+ + (2E)-Tetradecenoyl-[acp] -> NAD + Myristoyl-ACP  (cytosol)
   Genes: 390333_._7_._peg_._839

18. Hexanoyl-[acyl-carrier protein]:malonyl-CoA C-acyltransferase(decarboxylating, oxoacyl- and enoyl-reducing), EC 1.3.1.9, 2.3.1.86
   NADH + H+ + (2E)-Hexenoyl-[acp] -> NAD + Hexanoyl-ACP  (cytosol)
   Genes: 390333_._7_._peg_._839

Subsystem: Fatty acid biosynthesis